# Cardiolipin Biosynthesis CL(a-13:0/a-17:0/18:2(9Z,11Z)/i-18:0) (SMP0044301, PW045205)

Organism: Homo sapiens
Category: Disease

## Summary
Cardiolipin (CL) is an important component of the inner mitochondrial membrane where it constitutes about 20% of the total lipid composition. It is essential for the optimal function of numerous enzymes that are involved in mitochondrial energy metabolism. (Wikipedia) Cardiolipin biosynthesis occurs mainly in the mitochondria, but there also exists an alternative synthesis route for CDP-diacylglycerol that takes place in the endoplasmic reticulum. This second route may supplement this pathway. All membrane-localized enzymes are coloured dark green in the image. First, dihydroxyacetone phosphate (or glycerone phosphate) from glycolysis is used by the cytosolic enzyme glycerol-3-phosphate dehydrogenase [NAD(+)] to synthesize sn-glycerol 3-phosphate. Second, the mitochondrial outer membrane enzyme glycerol-3-phosphate acyltransferase esterifies an acyl-group to the sn-1 position of sn-glycerol 3-phosphate to form 1-acyl-sn-glycerol 3-phosphate (lysophosphatidic acid or LPA). Third, the enzyme 1-acyl-sn-glycerol-3-phosphate acyltransferase converts LPA into phosphatidic acid (PA or 1,2-diacyl-sn-glycerol 3-phosphate) by esterifying an acyl-group to the sn-2 position of the glycerol backbone. PA is then transferred to the inner mitochondrial membrane to continue cardiolipin synthesis. Fourth, magnesium-dependent phosphatidate cytidylyltransferase catalyzes the conversion of PA into CDP-diacylglycerol. Fifth, CDP-diacylglycerol--glycerol-3-phosphate 3-phosphatidyltransferase synthesizes phosphatidylglycerophosphate (PGP). Sixth, phosphatidylglycerophosphatase and protein-tyrosine phosphatase dephosphorylates PGP to form phosphatidylglycerol (PG). Last, cardiolipin synthase catalyzes the synthesis of cardiolipin by transferring a phosphatidyl group from a second CDP-diacylglycerol to PG. It requires a divalent metal cation cofactor. Newly synthesized cardiolipins undergo remodeling, a process carried out by the enzyme tafazzin. A mutated tafazzin gene disrupts this post-synthetic remodeling and causes Barth syndrome (BTHS), an X-linked human disease (PMID: 16973164). BTHS patients seem to lack acyl specificity and consequently, many potential cardiolipin species can exist (PMID: 16226238).

## Steps
1. NADH + Dihydroxyacetone phosphate + Hydrogen Ion => NAD + Glycerol 3-phosphate; enzyme: Glycerol-3-phosphate dehydrogenase [NAD(+)], cytoplasmic (GPD1)
2. Anteisotridecanoyl-CoA + Glycerol 3-phosphate => Coenzyme A + LPA(a-13:0/0:0); enzyme: Glycerol-3-phosphate acyltransferase 1, mitochondrial (GPAM)
3. Anteisoheptadecanoyl-CoA + LPA(a-13:0/0:0) => Coenzyme A + PA(a-13:0/a-17:0); enzyme: 1-acyl-sn-glycerol-3-phosphate acyltransferase epsilon (AGPAT5)
4. Cytidine triphosphate + PA(a-13:0/a-17:0) => CDP-DG(a-13:0/a-17:0) + Pyrophosphate; enzyme: Phosphatidate cytidylyltransferase 2 (CDS2); EC 2.7.7.41
5. CDP-DG(a-13:0/a-17:0) + Glycerol 3-phosphate => Cytidine monophosphate + PGP(a-13:0/a-17:0); enzyme: CDP-diacylglycerol--glycerol-3-phosphate 3-phosphatidyltransferase, mitochondrial (PGS1); EC 2.7.8.5
6. Water + PGP(a-13:0/a-17:0) => PG(a-13:0/a-17:0) + Phosphate; enzyme: Phosphatidylglycerophosphatase and protein-tyrosine phosphatase 1 (PTPMT1)
7. PG(a-13:0/a-17:0) + CDP-DG(18:2(9Z,11Z)/i-18:0) => Cytidine monophosphate + CL(a-13:0/a-17:0/18:2(9Z,11Z)/i-18:0); enzyme: Cardiolipin synthase (CRLS1)

## Linked pathways
Glycolysis via Dihydroxyacetone phosphate

## Proteins
Phosphatidate cytidylyltransferase 2 (CDS2, O95674); Cardiolipin synthase (CRLS1, Q9UJA2); CDP-diacylglycerol--glycerol-3-phosphate 3-phosphatidyltransferase, mitochondrial (PGS1, Q32NB8); Glycerol-3-phosphate acyltransferase 1, mitochondrial (GPAM, Q9HCL2); Glycerol-3-phosphate dehydrogenase [NAD(+)], cytoplasmic (GPD1, P21695); Phosphatidylglycerophosphatase and protein-tyrosine phosphatase 1 (PTPMT1, Q8WUK0); 1-acyl-sn-glycerol-3-phosphate acyltransferase epsilon (AGPAT5, Q9NUQ2)

## Metabolites
Anteisoheptadecanoyl-CoA; Anteisotridecanoyl-CoA; CDP-DG(18:2(9Z,11Z)/i-18:0); CDP-DG(a-13:0/a-17:0); CL(a-13:0/a-17:0/18:2(9Z,11Z)/i-18:0); Coenzyme A; Cytidine monophosphate; Cytidine triphosphate; Dihydroxyacetone phosphate; Glycerol 3-phosphate; Hydrogen Ion; LPA(a-13:0/0:0); NAD; NADH; PA(a-13:0/a-17:0); PG(a-13:0/a-17:0); PGP(a-13:0/a-17:0); Phosphate; Pyrophosphate; Water

## References
PMID 16678169, PMID 21173190, PMID 22409430, PMID 18238778, PMID 16460752, PMID 24549054, PMID 7772607, PMID 14702039, PMID 17974005